Organism: Mus musculus
Category: Metabolic

Summary:
A triglyceride (TG, triacylglycerol, TAG, or triacylglyceride) is an ester derived from glycerol and three fatty acids. Triglycerides are the main constituents of body fat in humans and other animals, as well as vegetable fat. They are also present in the blood to enable the bidirectional transference of adipose fat and blood glucose from the liver, and are a major component of human skin oils (Wikipedia). De novo biosynthesis of triglycerides is also known as the phosphatidic acid pathway, and it is mainly associated with the liver and adipose tissue. All membrane-localized enzymes are coloured dark green in the image. First, dihydroxyacetone phosphate (or glycerone phosphate) from glycolysis is used by the cytosolic enzyme glycerol-3-phosphate dehydrogenase [NAD(+)] to synthesize sn-glycerol 3-phosphate. Second, the mitochondrial outer membrane enzyme glycerol-3-phosphate acyltransferase esterifies an acyl-group to the sn-1 position of sn-glycerol 3-phosphate to form 1-acyl-sn-glycerol 3-phosphate (lysophosphatidic acid or LPA). The next three steps are localized to the endoplasmic reticulum membrane. The enzyme 1-acyl-sn-glycerol-3-phosphate acyltransferase converts LPA into phosphatidic acid (1,2-diacyl-sn-glycerol 3-phosphate) by esterifying an acyl-group to the sn-2 position of the glycerol backbone. Next, magnesium-dependent phosphatidate phosphatase catalyzes the conversion of phosphatidic acid into diacylglycerol. Last, the enzyme diacylglycerol O-acyltransferase synthesizes triacylglycerol from diacylglycerol and a fatty acyl-CoA.

Reactions:
1. NADH + Dihydroxyacetone phosphate + Hydrogen Ion => NAD + Glycerol 3-phosphate; catalyst: Glycerol-3-phosphate dehydrogenase [NAD(+)], cytoplasmic (Gpd1)
2. Eicosapentaenoyl-CoA + Glycerol 3-phosphate => Coenzyme A + LPA(20:5(5Z,8Z,11Z,14Z,17Z)/0:0); catalyst: Glycerol-3-phosphate acyltransferase 1, mitochondrial (Gpam)
3. Transport: LPA(20:5(5Z,8Z,11Z,14Z,17Z)/0:0) [Mitochondrial Outer Membrane] => LPA(20:5(5Z,8Z,11Z,14Z,17Z)/0:0) [Endoplasmic Reticulum Membrane]
4. Eicosapentaenoyl-CoA + LPA(20:5(5Z,8Z,11Z,14Z,17Z)/0:0) => Coenzyme A + PA(20:5(5Z,8Z,11Z,14Z,17Z)/20:5(5Z,8Z,11Z,14Z,17Z)); catalyst: 1-acyl-sn-glycerol-3-phosphate acyltransferase beta (Agpat2)
5. Water + PA(20:5(5Z,8Z,11Z,14Z,17Z)/20:5(5Z,8Z,11Z,14Z,17Z)) => DG(20:5(5Z,8Z,11Z,14Z,17Z)/20:5(5Z,8Z,11Z,14Z,17Z)/0:0) + Phosphate; catalyst: Phosphatidate phosphatase LPIN1 (Lpin1)
6. Eicosapentaenoyl-CoA + DG(20:5(5Z,8Z,11Z,14Z,17Z)/20:5(5Z,8Z,11Z,14Z,17Z)/0:0) => Coenzyme A + TG(20:5(5Z,8Z,11Z,14Z,17Z)/20:5(5Z,8Z,11Z,14Z,17Z)/20:5(5Z,8Z,11Z,14Z,17Z)); catalyst: Diacylglycerol O-acyltransferase 1 (Dgat1)

Linked pathways:
Glycolysis via Dihydroxyacetone phosphate

Proteins:
Diacylglycerol O-acyltransferase 1 (Dgat1, Q9Z2A7); Glycerol-3-phosphate acyltransferase 1, mitochondrial (Gpam, Q61586); Phosphatidate phosphatase LPIN1 (Lpin1, Q91ZP3); 1-acyl-sn-glycerol-3-phosphate acyltransferase beta (Agpat2, Q8K3K7); Glycerol-3-phosphate dehydrogenase [NAD(+)], cytoplasmic (Gpd1, P13707)

Metabolites:
Coenzyme A; DG(20:5(5Z,8Z,11Z,14Z,17Z)/20:5(5Z,8Z,11Z,14Z,17Z)/0:0); Dihydroxyacetone phosphate; Eicosapentaenoyl-CoA; Glycerol 3-phosphate; Hydrogen Ion; LPA(20:5(5Z,8Z,11Z,14Z,17Z)/0:0); NAD; NADH; PA(20:5(5Z,8Z,11Z,14Z,17Z)/20:5(5Z,8Z,11Z,14Z,17Z)); Phosphate; TG(20:5(5Z,8Z,11Z,14Z,17Z)/20:5(5Z,8Z,11Z,14Z,17Z)/20:5(5Z,8Z,11Z,14Z,17Z)); Water

Pathway: De Novo Triacylglycerol Biosynthesis TG(20:5(5Z,8Z,11Z,14Z,17Z)/20:5(5Z,8Z,11Z,14Z,17Z)/20:5(5Z,8Z,11Z,14Z,17Z)) (SMP0068184, PW069194)